One subsystem of AGORA2 Escherichia coli O104 H4 str 11 02092, a genome-scale metabolic model of Escherichia coli O104 H4 str 11 02092, version 2.01: 9 reactions and 10 genes.

- Fe2+ + Protoporphyrin => 2 H+ + Protoheme in the cytosol. Ferrochelatase, Cytosol, encoded by BAE64_RS12820.
- Farnesyl diphosphate + H2O + Protoheme => Heme O + Diphosphate in the cytosol. Heme O synthase (EC 2.5.1.-), encoded by BAE64_RS12575.
- L-Glutamate 1-semialdehyde <=> 5-Amino-4-oxopentanoate in the cytosol. glutamate-1-semialdehyde aminotransferase (EC 5.4.3.8), encoded by BAE64_RS11085.
- 2 5-Amino-4-oxopentanoate => 2 H2O + H+ + Porphobilinogen in the cytosol. Porphobilinogen Synthase (EC 4.2.1.24), encoded by BAE64_RS12270.
- H2O + 4 Porphobilinogen => Hydroxymethylbilane + 4 Ammonium in the cytosol. Hydroxymethylbilane Synthase (EC 2.5.1.61, 4.3.1.8), encoded by BAE64_RS05215.
- Hydroxymethylbilane => H2O + Uroporphyrinogen III in the cytosol. Uroporphyrinogen-Iii Synthase (EC 4.2.1.75), encoded by BAE64_RS05210 or (BAE64_RS12110 or WP_001275861.1).
- 4 H+ + Uroporphyrinogen III => 4 CO2 + Coproporphyrinogen III in the cytosol. Uroporphyrinogen Decarboxylase (Uroporphyrinogen Iii) (EC 4.1.1.37), encoded by BAE64_RS06265.
- Coproporphyrinogen III + 2 H+ + O2 => 2 CO2 + 2 H2O + Protoporphyrinogen IX in the cytosol. Coproporphyrinogen Oxidase (O2 Required) (EC 1.3.3.3), encoded by BAE64_RS20880.
- UroporphyrinogenI + 4 H+ => 4 CO2 + Coproporphyrinogen I in the cytosol. uroporphyrinogen decarboxylase (uroporphyrinogen I) (EC 4.1.1.37), encoded by BAE64_RS06265.

Subsystem: Heme synthesis